28129.57 (emmamglass/ProbioticsAndWomensHealth): Transport
Organism: Prevotella denticola
42 reactions.
The model file names no subsystems; reactions are grouped by the subsystem or pathway that their identifiers have in BiGG, VMH, KEGG or MetaCyc, so a group may be only a fragment of its pathway.

reaction | equation | compartment | EC | gene rule | PMID
rxn18585_c: Nonpolar-Amino-Acid-Transporting Atpase | H2O [extracellular] + L-Tryptophan [extracellular] + ATP [cytosol] => ADP [cytosol] + Phosphate [cytosol] + L-Tryptophan [cytosol] + H+ [cytosol] | several | 3.6.3.22 | - | -
rxn05149_c: Abc-Type Manganese Permease Complex | Mn2+ [extracellular] + H2O [extracellular] + ATP [cytosol] <=> Mn2+ [cytosol] + ADP [cytosol] + Phosphate [cytosol] + H+ [cytosol] | several | 3.6.3.35, 3.A.1.15.-, 7.2.2.c | - | -
rxn08377_c: deoxyuridine transport via diffusion (extracellular to periplasm) | Deoxyuridine [extracellular] <=> Deoxyuridine [cytosol] | several | - | - | -
rxn10867_c: Nicotinamide Transport | Nicotinamide [extracellular] <=> Nicotinamide [cytosol] | several | - | - | -
rxn44825_c: Cotransport of L-histidine and H+ | 2 H+ [extracellular] + 2 L-Histidine [extracellular] <=> 2 H+ [cytosol] + 2 L-Histidine [cytosol] | several | - | - | -
rxn05166_c: Rxnbwi-115367.Ce | Co2+ [extracellular] + H2O [extracellular] + ATP [cytosol] <=> ADP [cytosol] + Phosphate [cytosol] + H+ [cytosol] + Co2+ [cytosol] | several | - | - | -
rxn05224_c: Riboflavin permease | Riboflavin [extracellular] <=> Riboflavin [cytosol] | several | - | - | -
rxn12537_c: D-Fructose 6-phosphate transport via proton symport | D-fructose-6-phosphate [extracellular] + H+ [extracellular] <=> H+ [cytosol] + D-fructose-6-phosphate [cytosol] | several | - | - | -
rxn05554_c: Fructose-6-phosphate transport via phosphate antiport | D-fructose-6-phosphate [extracellular] + 2 Phosphate [extracellular] <=> 2 Phosphate [cytosol] + D-fructose-6-phosphate [cytosol] | several | - | - | -
rxn31584_c: Light_rxn_1 | 2 NADPH [cytosol] + O2 [cytosol] + 14 H+ [cytosol] => 2 H2O [extracellular] + 2 NADP [cytosol] + 12 H+ [extracellular] | several | - | - | -
COG3601_c: Pyridoxine active transporter | Pyridoxol [extracellular] + H2O [cytosol] + ATP [cytosol] => ADP [cytosol] + Phosphate [cytosol] + H+ [cytosol] + Pyridoxol [cytosol] | several | - | - | -
rxn18579_c: ATP phosphohydrolase (polar-amino-acid-importing) | L-Tyrosine [extracellular] + H2O [extracellular] + ATP [cytosol] => ADP [cytosol] + Phosphate [cytosol] + H+ [cytosol] + L-Tyrosine [cytosol] | several | 3.6.3.21 | - | -
rxn05165_c: Nonpolar-Amino-Acid-Transporting Atpase | L-Proline [extracellular] + H2O [extracellular] + ATP [cytosol] => L-Proline [cytosol] + ADP [cytosol] + Phosphate [cytosol] + H+ [cytosol] | several | 3.6.3.22 | - | -
rxn05223_c: Biotin ABC transporter | BIOT [extracellular] + H2O [extracellular] + ATP [cytosol] => ADP [cytosol] + Phosphate [cytosol] + H+ [cytosol] + BIOT [cytosol] | several | - | - | -
rxn47471_c: Cotransport of L-methionine and H+ | 2 L-Methionine [extracellular] + 2 H+ [extracellular] <=> 2 L-Methionine [cytosol] + 2 H+ [cytosol] | several | - | - | -
rxn29082_c: TRANS-RXN-227.cm | Citrulline [extracellular] <=> Citrulline [cytosol] | several | - | - | -
rxn09166_c: Pantothenate transport via diffusion (extracellular to periplasm) | PAN [extracellular] <=> PAN [cytosol] | several | - | - | -
rxn30531_c: Trithionate Reductase | Menaquinol 8 [extracellular] + Trithionate [extracellular] <=> Menaquinone 8 [cytosol] + Sulfite [cytosol] + H2S2O3 [cytosol] | several | - | - | -
rxn05513_c: calcium efflux  via ABC system | H2O [extracellular] + ATP [cytosol] + Ca2+ [extracellular] <=> ADP [cytosol] + Phosphate [cytosol] + Ca2+ [cytosol] + H+ [cytosol] | several | 3.6.3.-, 3.6.3.8, 7.2.2.h | - | -
rxn10179_c: sodium proton antiporter (H:NA is 1.5) | 3 H+ [extracellular] + 2 Na+ [extracellular] <=> 3 H+ [cytosol] + 2 Na+ [cytosol] | several | - | - | -
rxn05168_c: Nonpolar-Amino-Acid-Transporting Atpase | L-Valine [extracellular] + H2O [extracellular] + ATP [cytosol] => ADP [cytosol] + Phosphate [cytosol] + H+ [cytosol] + L-Valine [cytosol] | several | 3.6.3.22 | - | -
rxn09019_c: nitrite Reductase (Menaquinole-8, periplasm) | H+ [extracellular] + Nitrite [extracellular] + 3 Menaquinol 8 [extracellular] => 2 H2O [cytosol] + NH3 [cytosol] + 3 Menaquinone 8 [cytosol] | several | - | - | -
rxn29888_c: Folate Transport (Plasma Membrane) | Folate [extracellular] <=> Folate [cytosol] | several | - | - | -
rxn05177_c: Thiamine Transport Via Abc System | Thiamin [extracellular] + H2O [extracellular] + ATP [cytosol] => ADP [cytosol] + Phosphate [cytosol] + H+ [cytosol] + Thiamin [cytosol] | several | 7.6.2.p | - | -
rxn47859_c: Cotransport of L-alanine and H+ | 2 L-Alanine [extracellular] + 2 H+ [extracellular] <=> 2 L-Alanine [cytosol] + 2 H+ [cytosol] | several | - | - | -
rxn40745_c: Cotransport of L-phenylalanine and H+ | 2 L-Phenylalanine [extracellular] + 2 H+ [extracellular] <=> 2 L-Phenylalanine [cytosol] + 2 H+ [cytosol] | several | - | - | -
rxn08924_c: Mg2+-Importing Atpase | Mg [extracellular] + H2O [extracellular] + ATP [cytosol] => ADP [cytosol] + Phosphate [cytosol] + H+ [cytosol] + Mg [cytosol] | several | 3.6.3.2, 7.2.2.m | - | -
rxn46214_c: Cotransport of L-leucine and H+ | 2 L-Leucine [extracellular] + 2 H+ [extracellular] <=> 2 H+ [cytosol] + 2 L-Leucine [cytosol] | several | - | - | -
rxn10175_c: Fructose transport via PEP:Pyr PTS (f6p generating) | Phosphoenolpyruvate [cytosol] + D-Fructose [extracellular] => Pyruvate [cytosol] + D-fructose-6-phosphate [cytosol] | several | - | - | -
rxn05145_c: Phosphate-Transporting Atpase | H2O [extracellular] + Phosphate [extracellular] + ATP [cytosol] => ADP [cytosol] + 2 Phosphate [cytosol] + H+ [cytosol] | several | 3.6.3.27, 3.A.1.7.-, 7.3.2.1 | - | -
rxn08233_c: Chloride/Proton Antiport | 2 Cl- [extracellular] + H+ [extracellular] <=> H+ [cytosol] + 2 Cl- [cytosol] | several | - | - | -
rxn10939_c: Trans-Rxnavi-26458.Ce.Brachyexp.Deoxyadenosine_Deoxyadenosine | Deoxyadenosine [extracellular] <=> Deoxyadenosine [cytosol] | several | - | - | -
rxn42058_c: Cotransport of L-glycine and H+ | 2 Glycine [extracellular] + 2 H+ [extracellular] <=> 2 Glycine [cytosol] + 2 H+ [cytosol] | several | - | - | -
rxn05220_c: Trans-Rxnbwi-115362.Ce.Maizeexp.Asn_Asn | L-Asparagine [extracellular] <=> L-Asparagine [cytosol] | several | - | - | -
rxn08856_c: L-lysine transport via diffusion (extracellular to periplasm) | L-Lysine [extracellular] <=> L-Lysine [cytosol] | several | - | - | -
rxn05241_c: L-Isoleucine Transport In Via Sodium Symport | L-Isoleucine [extracellular] + Na+ [extracellular] <=> L-Isoleucine [cytosol] + Na+ [cytosol] | several | - | - | -
rxn09865_c: aspartate-glutamate peroxisomal shuttle | L-Glutamate [extracellular] + L-Aspartate [extracellular] <=> L-Glutamate [cytosol] + L-Aspartate [cytosol] | several | - | - | -
rxn27379_c: sodium independent glutamine/arginine exchange | L-Arginine [extracellular] + L-Glutamine [extracellular] <=> L-Arginine [cytosol] + L-Glutamine [cytosol] | several | - | - | -
rxn05300_c: Trans-Rxnbwi-115637.Ce.Maizeexp.Thr_Thr | H+ [extracellular] + L-Threonine [extracellular] <=> H+ [cytosol] + L-Threonine [cytosol] | several | - | - | -
rxn08617_c: glucose transport via diffusion (extracellular to periplasm) | D-Glucose [extracellular] <=> D-Glucose [cytosol] | several | - | - | -
rxn47074_c: Cotransport of L-cysteine and H+ | 2 H+ [extracellular] + 2 L-Cysteine [extracellular] <=> 2 H+ [cytosol] + 2 L-Cysteine [cytosol] | several | - | - | -
rxn42988_c: Cotransport of L-serine and H+ | 2 L-Serine [extracellular] + 2 H+ [extracellular] <=> 2 L-Serine [cytosol] + 2 H+ [cytosol] | several | - | - | -